BT (cumbof/muODE): L-isoleucine biosynthesis V
Organism: an organism or community that the file does not name
6 reactions and 2 genes.

1. Acetate:CoA ligase (AMP-forming) (rxn00175_c0), EC 6.2.1.1
   ATP + CoA + Acetate → H+ + AMP + PPi + Acetyl-CoA  (cytosol)
   Genes: CP092641_1_1648

2. ATP:acetate adenylyltransferase (rxn00226_c0), EC 6.2.1.1
   ATP + Acetate → PPi + Acetyl adenylate  (cytosol)
   Genes: CP092641_1_1648

3. acetyl adenylate:CoA acetyltransferase (rxn00176_c0), EC 6.2.1.1
   CoA + Acetyl adenylate → H+ + AMP + Acetyl-CoA  (cytosol)
   Genes: CP092641_1_1648

4. L-Leucine:2-oxoglutarate aminotransferase (rxn00806_c0), EC 2.6.1.42
   2-Oxoglutarate + L-Leucine ⇌ L-Glutamate + 4MOP  (cytosol)
   Genes: CP092641_1_1786

5. L-Valine:2-oxoglutarate aminotransferase (rxn00903_c0), EC 2.6.1.42
   2-Oxoglutarate + L-Valine ⇌ L-Glutamate + 3-Methyl-2-oxobutanoate  (cytosol)
   Genes: CP092641_1_1786

6. L-Isoleucine:2-oxoglutarate aminotransferase (rxn01575_c0), EC 2.6.1.42
   2-Oxoglutarate + L-Isoleucine ⇌ L-Glutamate + 3MOP  (cytosol)
   Genes: CP092641_1_1786

Genes: CP092641_1_1648, CP092641_1_1786